ATP-driven transport in an organism or community that the file does not name
Subsystem of SRR9220399.asm1 (Gibbons-Lab/2021_microbiome_course_data), a genome-scale metabolic model of an organism or community that the file does not name. It holds 13 reactions and 17 genes.
The model file names no subsystems; reactions are grouped by the subsystem or pathway that their identifiers have in BiGG, VMH, KEGG or MetaCyc, so a group may be only a fragment of its pathway.

1. L-arginine transport via ABC system (ARGabc), EC 3.6.3.21
   L-Arginine [extracellular space] + ATP [cytosol] + H2O [cytosol] -> ADP [cytosol] + L-Arginine [cytosol] + H+ [cytosol] + Phosphate [cytosol]
   Genes: k141_140_52 or k141_275_117 or k141_275_118 or k141_42_132 or (k141_140_51 and k141_140_52) or (k141_140_50 and k141_140_52 and k141_275_118)

2. L-asparagine transport via ABC system (ASNabc)
   L-Asparagine [extracellular space] + ATP [cytosol] + H2O [cytosol] -> ADP [cytosol] + L-Asparagine [cytosol] + H+ [cytosol] + Phosphate [cytosol]
   Genes: k141_140_52 or k141_275_117 or k141_275_118 or k141_42_132

3. Glycine transport via ABC system (GLYabc)
   ATP [cytosol] + Glycine [extracellular space] + H2O [cytosol] -> ADP [cytosol] + Glycine [cytosol] + H+ [cytosol] + Phosphate [cytosol]
   Genes: k141_140_52 or k141_275_117 or k141_275_118 or k141_42_132

4. L-lysine transport via ABC system (LYSabc), EC 3.6.3.21
   ATP [cytosol] + H2O [cytosol] + L-Lysine [extracellular space] -> ADP [cytosol] + H+ [cytosol] + L-Lysine [cytosol] + Phosphate [cytosol]
   Genes: k141_140_52 or k141_275_117 or k141_275_118 or k141_42_132

5. NAabc
   ATP [cytosol] + H2O [cytosol] + Sodium [extracellular space] -> ADP [cytosol] + H+ [cytosol] + Sodium [cytosol] + Phosphate [cytosol]
   Genes: k141_25_23

6. NO3abc
   ATP [cytosol] + H2O [cytosol] + Nitrate [extracellular space] -> ADP [cytosol] + H+ [cytosol] + Nitrate [cytosol] + Phosphate [cytosol]
   Genes: k141_42_132 or k141_69_126

7. PHEabc
   ATP [cytosol] + H2O [cytosol] + L-Phenylalanine [extracellular space] -> ADP [cytosol] + H+ [cytosol] + L-Phenylalanine [cytosol] + Phosphate [cytosol]
   Genes: k141_140_52 or k141_275_117 or k141_275_118 or k141_42_132

8. PPATabc
   ATP [cytosol] + H2O [cytosol] + Phosphonate [extracellular space] -> ADP [cytosol] + H+ [cytosol] + Phosphate [cytosol] + Phosphonate [cytosol]
   Genes: k141_203_24 or k141_203_25

9. Raffinose transport via ABC system (import) (RAFFabc)
   ATP [cytosol] + H2O [cytosol] + Raffinose [extracellular space] -> ADP [cytosol] + H+ [cytosol] + Phosphate [cytosol] + Raffinose [cytosol]
   Genes: k141_203_93 and k141_203_94 and k141_203_95

10. L-serine transport via ABC system (SERabc)
   ATP [cytosol] + H2O [cytosol] + L-Serine [extracellular space] -> ADP [cytosol] + H+ [cytosol] + Phosphate [cytosol] + L-Serine [cytosol]
   Genes: k141_140_52 or k141_275_117 or k141_275_118 or k141_42_132

11. L-threonine transport via ABC system (THRabc)
   ATP [cytosol] + H2O [cytosol] + L-Threonine [extracellular space] -> ADP [cytosol] + H+ [cytosol] + Phosphate [cytosol] + L-Threonine [cytosol]
   Genes: k141_140_52 or k141_275_117 or k141_275_118 or k141_42_132 or (k141_256_27 and k141_256_28 and k141_256_29 and k141_256_30)

12. TRPabc
   ATP [cytosol] + H2O [cytosol] + L-Tryptophan [extracellular space] -> ADP [cytosol] + H+ [cytosol] + Phosphate [cytosol] + L-Tryptophan [cytosol]
   Genes: k141_140_52 or k141_275_117 or k141_275_118 or k141_42_132

13. TYRabc
   ATP [cytosol] + H2O [cytosol] + L-Tyrosine [extracellular space] -> ADP [cytosol] + H+ [cytosol] + Phosphate [cytosol] + L-Tyrosine [cytosol]
   Genes: k141_140_52 or k141_275_117 or k141_275_118 or k141_42_132

Genes: k141_140_52, k141_275_117, k141_275_118, k141_42_132, k141_140_51, k141_140_50, k141_25_23, k141_69_126, k141_203_24, k141_203_25, k141_203_93, k141_203_94, k141_203_95, k141_256_27, k141_256_28, k141_256_29, k141_256_30